Cholesterol metabolism in Clostridium hiranonis TO-931 DSM 13275
Subsystem of AGORA 1.03 Clostridium hiranonis TO-931 DSM 13275, a genome-scale metabolic model of Clostridium hiranonis TO-931 DSM 13275. It holds 3 reactions and 2 genes.

reaction | equation | compartment | EC | gene rule | PMID
Dimethylallyltranstransferase | Dimethylallyl diphosphate + Isopentenyl diphosphate -> Geranyl diphosphate + Diphosphate | cytosol | 2.5.1.1 | 500633.7.peg.906 | -
Geranyltranstransferase | Geranyl diphosphate + Isopentenyl diphosphate -> Farnesyl diphosphate + Diphosphate | cytosol | 2.5.1.10 | 500633.7.peg.906 | -
Farnesyltranstransferase | Farnesyl diphosphate + Isopentenyl diphosphate -> 2-trans,6-trans,10-trans-geranylgeranyl diphosphate(3-) + Diphosphate | cytosol | 2.5.1.29 | 500633.7.peg.1326 | -